One subsystem of strep_therm (SystemsBioinformatics/dynamic-community-fba), a genome-scale metabolic model of an organism or community that the file does not name: 6 reactions and 5 genes.
The model file names no subsystems; reactions are grouped by the subsystem or pathway that their identifiers have in BiGG, VMH, KEGG or MetaCyc, so a group may be only a fragment of its pathway.

1. Glucose-6-phosphate isomerase, EC 5.1.3.15, 5.3.1.9
   D Glucose 6 phosphate ⇌ beta D glucose 6 phosphate  (cytoplasm)
   Genes: CH8_0244

2. ribose-5-phosphate isomerase, EC 5.3.1.6
   alpha D Ribose 5 phosphate ⇌ D Ribulose 5 phosphate  (cytoplasm)
   Genes: CH8_1177

3. ribulose 5-phosphate 3-epimerase, EC 5.1.3.1
   D Ribulose 5 phosphate ⇌ D Xylulose 5 phosphate  (cytoplasm)
   Genes: CH8_1893

4. transketolase, EC 2.2.1.1
   alpha D Ribose 5 phosphate + D Xylulose 5 phosphate ⇌ Glyceraldehyde 3 phosphate + Sedoheptulose 7 phosphate  (cytoplasm)
   Genes: CH8_0352

5. transketolase, EC 2.2.1.1
   D Erythrose 4 phosphate + D Xylulose 5 phosphate ⇌ D Fructose 6 phosphate + Glyceraldehyde 3 phosphate  (cytoplasm)
   Genes: CH8_0352

6. Sedoheptulose-bisphosphatase, EC 3.1.3.11, 3.1.3.37
   H2O + Sedoheptulose-1,7-bisphosphate ⇌ Phosphate + Sedoheptulose 7 phosphate  (cytoplasm)
   Genes: CH8_1070

Subsystem: Pentose phosphate pathway